1437008.3 (emmamglass/Bacterial_Pathogens_GENRE_Database): Glyoxylate and dicarboxylate metabolism
Organism: Streptococcus pyogenes STAB1102
3 reactions and 4 genes.
The model file names no subsystems; reactions are grouped by the subsystem or pathway that their identifiers have in BiGG, VMH, KEGG or MetaCyc, so a group may be only a fragment of its pathway.
Gene identifiers with a prefix, such as spz:M5005_Spy0931, appear to be sequence matches in KEGG and can belong to other species.

1. Aminomethyltransferase, EC 1.4.4.2, 1.8.1.4, 2.1.2.10
   Glycine + Tetrahydrofolate + NAD ⇌ NADH + NH3 + 5-10-Methylenetetrahydrofolate + CO2  (cytosol)
   Genes: spz:M5005_Spy0931 or stg:MGAS15252_0782

2. Phosphoglycolate Phosphatase, Glyoxysomal, EC 3.1.3.18
   2-Phosphoglycolate + H2O → Glycolate + Phosphate  (cytosol)
   Genes: orn:DV701_13055

3. 2-Keto-4-Hydroxyglutaric Aldolase, EC 4.1.3.16, 4.1.3.42
   4-Hydroxy-2-oxoglutarate ⇌ Glyoxalate + Pyruvate  (cytosol)
   Genes: soz:Spy49_0533

Genes: spz:M5005_Spy0931, stg:MGAS15252_0782, orn:DV701_13055, soz:Spy49_0533